fatty acid beta-oxidation I in an organism or community that the file does not name
Subsystem of Generated from BioCyc Pathway/Genome Database (SystemsBioinformatics/pub-data), a genome-scale metabolic model of an organism or community that the file does not name. It holds 35 reactions and 33 genes.
The model file names no subsystems; reactions are grouped by the subsystem or pathway that their identifiers have in BiGG, VMH, KEGG or MetaCyc, so a group may be only a fragment of its pathway.

1. ACYLCOADEHYDROG-RXN-CPD-196/ETF-Oxidized/PROTON//POLYMER-INST-TRANS-D2-ENOYL-COA-C4-H8/ETF-Reduced.79., EC 1.3.8.-
   an oxidized electron-transfer flavoprotein + octanoyl-CoA + H+ -> a reduced electron-transfer flavoprotein + POLYMER-INST-TRANS-D2-ENOYL-COA-C4-H8  (CCO-CYTOSOL)
   Genes: (BP2340) or (BP3191) or (BP3308) or (BP0310) or (BP0420) or (BP0421) or (BP0625) or (BP0634) or (BP0640) or (BP0652) or (BP0653) or (BP0670) or (BP0964) or (BP1445)
   Note: BIOCYC: ACYLCOADEHYDROG-RXN

2. ENOYL-COA-HYDRAT-RXN-POLYMER-INST-L-3-HYDROXYACYL-COA-C4-H8//POLYMER-INST-TRANS-D2-ENOYL-COA-C4-H8/WATER.84., EC 4.2.1.17
   H2O + POLYMER-INST-TRANS-D2-ENOYL-COA-C4-H8 -> POLYMER-INST-L-3-HYDROXYACYL-COA-C4-H8  (CCO-CYTOSOL)
   Genes: (BP0029) or (BP0145) or (BP0309) or (BP0417) or (BP0635) or (BP0669) or (BP1702) or (BP1782) or (BP1808) or (BP2550) or (BP2677) or (BP3198) or (BP3277) or (BP3304)
   Note: BIOCYC: ENOYL-COA-HYDRAT-RXN

3. OHBUTYRYL-COA-EPIM-RXN-POLYMER-INST-D-3-HYDROXYACYL-COA-C4-H8//POLYMER-INST-L-3-HYDROXYACYL-COA-C4-H8.79., EC 5.1.2.3
   POLYMER-INST-D-3-HYDROXYACYL-COA-C4-H8 <-> POLYMER-INST-L-3-HYDROXYACYL-COA-C4-H8  (CCO-CYTOSOL)
   Note: BIOCYC: OHBUTYRYL-COA-EPIM-RXN

4. OHACYL-COA-DEHYDROG-RXN-POLYMER-INST-L-3-HYDROXYACYL-COA-C4-H8/NAD//CPD0-2106/NADH/PROTON.66., EC 1.1.1.35
   POLYMER-INST-L-3-HYDROXYACYL-COA-C4-H8 + NAD+ -> 3-oxooctanoyl-CoA + NADH + H+  (CCO-CYTOSOL)
   Genes: BP1917
   Note: BIOCYC: OHACYL-COA-DEHYDROG-RXN

5. ACYLCOADEHYDROG-RXN-CPD-10267/ETF-Oxidized/PROTON//T2-DECENOYL-COA/ETF-Reduced.59., EC 1.3.8.-
   an oxidized electron-transfer flavoprotein + decanoyl-CoA + H+ -> a reduced electron-transfer flavoprotein + (2E)-dec-2-enoyl-CoA  (CCO-CYTOSOL)
   Genes: (BP2340) or (BP3191) or (BP3308) or (BP0310) or (BP0420) or (BP0421) or (BP0625) or (BP0634) or (BP0640) or (BP0652) or (BP0653) or (BP0670) or (BP0964) or (BP1445)
   Note: BIOCYC: ACYLCOADEHYDROG-RXN

6. ACYLCOADEHYDROG-RXN-LAUROYLCOA-CPD/ETF-Oxidized/PROTON//POLYMER-INST-TRANS-D2-ENOYL-COA-C8-H16/ETF-Reduced.87., EC 1.3.8.-
   lauroyl-CoA + an oxidized electron-transfer flavoprotein + H+ -> a reduced electron-transfer flavoprotein + POLYMER-INST-TRANS-D2-ENOYL-COA-C8-H16  (CCO-CYTOSOL)
   Genes: (BP2340) or (BP3191) or (BP3308) or (BP0310) or (BP0420) or (BP0421) or (BP0625) or (BP0634) or (BP0640) or (BP0652) or (BP0653) or (BP0670) or (BP0964) or (BP1445)
   Note: BIOCYC: ACYLCOADEHYDROG-RXN

7. ENOYL-COA-HYDRAT-RXN-POLYMER-INST-L-3-HYDROXYACYL-COA-C8-H16//POLYMER-INST-TRANS-D2-ENOYL-COA-C8-H16/WATER.86., EC 4.2.1.17
   H2O + POLYMER-INST-TRANS-D2-ENOYL-COA-C8-H16 -> POLYMER-INST-L-3-HYDROXYACYL-COA-C8-H16  (CCO-CYTOSOL)
   Genes: (BP0029) or (BP0145) or (BP0309) or (BP0417) or (BP0635) or (BP0669) or (BP1702) or (BP1782) or (BP1808) or (BP2550) or (BP2677) or (BP3198) or (BP3277) or (BP3304)
   Note: BIOCYC: ENOYL-COA-HYDRAT-RXN

8. OHBUTYRYL-COA-EPIM-RXN-POLYMER-INST-D-3-HYDROXYACYL-COA-C8-H16//POLYMER-INST-L-3-HYDROXYACYL-COA-C8-H16.81., EC 5.1.2.3
   POLYMER-INST-D-3-HYDROXYACYL-COA-C8-H16 <-> POLYMER-INST-L-3-HYDROXYACYL-COA-C8-H16  (CCO-CYTOSOL)
   Note: BIOCYC: OHBUTYRYL-COA-EPIM-RXN

9. OHACYL-COA-DEHYDROG-RXN-POLYMER-INST-L-3-HYDROXYACYL-COA-C8-H16/NAD//CPD0-2105/NADH/PROTON.67., EC 1.1.1.35
   POLYMER-INST-L-3-HYDROXYACYL-COA-C8-H16 + NAD+ -> 3-oxododecanoyl-CoA + NADH + H+  (CCO-CYTOSOL)
   Genes: BP1917
   Note: BIOCYC: OHACYL-COA-DEHYDROG-RXN

10. OHBUTYRYL-COA-EPIM-RXN-CPD-650//S-3-HYDROXYBUTANOYL-COA.33., EC 5.1.2.3
   (3R)-3-hydroxybutanoyl-CoA <-> (S)-3-hydroxybutanoyl-CoA  (CCO-CYTOSOL)
   Note: BIOCYC: OHBUTYRYL-COA-EPIM-RXN

11. OHBUTYRYL-COA-EPIM-RXN-POLYMER-INST-D-3-HYDROXYACYL-COA-C2-H4//OH-HEXANOYL-COA.56., EC 5.1.2.3
   POLYMER-INST-D-3-HYDROXYACYL-COA-C2-H4 <-> (S)-3-hydroxyhexanoyl-CoA  (CCO-CYTOSOL)
   Note: BIOCYC: OHBUTYRYL-COA-EPIM-RXN

12. OHBUTYRYL-COA-EPIM-RXN-POLYMER-INST-D-3-HYDROXYACYL-COA-C6-H12//CPD0-2244.51., EC 5.1.2.3
   POLYMER-INST-D-3-HYDROXYACYL-COA-C6-H12 <-> (S)-3-hydroxydecanoyl-CoA  (CCO-CYTOSOL)
   Note: BIOCYC: OHBUTYRYL-COA-EPIM-RXN

13. OHBUTYRYL-COA-EPIM-RXN-POLYMER-INST-D-3-HYDROXYACYL-COA-C10-H20//CPD0-2171.52., EC 5.1.2.3
   POLYMER-INST-D-3-HYDROXYACYL-COA-C10-H20 <-> (S)-3-hydroxytetradecanoyl-CoA  (CCO-CYTOSOL)
   Note: BIOCYC: OHBUTYRYL-COA-EPIM-RXN

14. OHBUTYRYL-COA-EPIM-RXN-POLYMER-INST-D-3-HYDROXYACYL-COA-C12-H24//POLYMER-INST-L-3-HYDROXYACYL-COA-C12-H24.83., EC 5.1.2.3
   POLYMER-INST-D-3-HYDROXYACYL-COA-C12-H24 <-> POLYMER-INST-L-3-HYDROXYACYL-COA-C12-H24  (CCO-CYTOSOL)
   Note: BIOCYC: OHBUTYRYL-COA-EPIM-RXN

15. OHACYL-COA-DEHYDROG-RXN-POLYMER-INST-L-3-HYDROXYACYL-COA-C12-H24/NAD//3-OXOPALMITOYL-COA/NADH/PROTON.77., EC 1.1.1.35
   POLYMER-INST-L-3-HYDROXYACYL-COA-C12-H24 + NAD+ -> 3-oxo-palmitoyl-CoA + NADH + H+  (CCO-CYTOSOL)
   Genes: BP1917
   Note: BIOCYC: OHACYL-COA-DEHYDROG-RXN

16. OHBUTYRYL-COA-EPIM-RXN-CPD-10261//POLYMER-INST-L-3-HYDROXYACYL-COA-C14-H28.52., EC 5.1.2.3
   (3R)-3-hydroxyoctadecanoyl-CoA <-> POLYMER-INST-L-3-HYDROXYACYL-COA-C14-H28  (CCO-CYTOSOL)
   Note: BIOCYC: OHBUTYRYL-COA-EPIM-RXN

17. OHACYL-COA-DEHYDROG-RXN-POLYMER-INST-L-3-HYDROXYACYL-COA-C14-H28/NAD//CPD-10260/NADH/PROTON.68., EC 1.1.1.35
   POLYMER-INST-L-3-HYDROXYACYL-COA-C14-H28 + NAD+ -> 3-oxooctadecanoyl-CoA + NADH + H+  (CCO-CYTOSOL)
   Genes: BP1917
   Note: BIOCYC: OHACYL-COA-DEHYDROG-RXN

18. KETOACYLCOATHIOL-RXN-PALMITYL-COA/ACETYL-COA//CPD-10260/CO-A.40., EC 2.3.1.16
   3-oxooctadecanoyl-CoA + CoA -> palmitoyl-CoA + acetyl-CoA  (CCO-CYTOSOL)
   Genes: BP2759
   Note: BIOCYC: KETOACYLCOATHIOL-RXN

19. ACYLCOADEHYDROG-RXN-PALMITYL-COA/ETF-Oxidized/PROTON//CPD0-2117/ETF-Reduced.56., EC 1.3.8.-
   an oxidized electron-transfer flavoprotein + palmitoyl-CoA + H+ -> a reduced electron-transfer flavoprotein + trans-hexadec-2-enoyl-CoA  (CCO-CYTOSOL)
   Genes: (BP2340) or (BP3191) or (BP3308) or (BP0310) or (BP0420) or (BP0421) or (BP0625) or (BP0634) or (BP0640) or (BP0652) or (BP0653) or (BP0670) or (BP0964) or (BP1445)
   Note: BIOCYC: ACYLCOADEHYDROG-RXN

20. ENOYL-COA-HYDRAT-RXN-POLYMER-INST-L-3-HYDROXYACYL-COA-C12-H24//CPD0-2117/WATER.58., EC 4.2.1.17
   H2O + trans-hexadec-2-enoyl-CoA -> POLYMER-INST-L-3-HYDROXYACYL-COA-C12-H24  (CCO-CYTOSOL)
   Genes: (BP0029) or (BP0145) or (BP0309) or (BP0417) or (BP0635) or (BP0669) or (BP1702) or (BP1782) or (BP1808) or (BP2550) or (BP2677) or (BP3198) or (BP3277) or (BP3304)
   Note: BIOCYC: ENOYL-COA-HYDRAT-RXN

21. OHBUTYRYL-COA-EPIM-RXN-POLYMER-INST-D-3-HYDROXYACYL-COA-C16-H32//POLYMER-INST-L-3-HYDROXYACYL-COA-C16-H32.83., EC 5.1.2.3
   POLYMER-INST-D-3-HYDROXYACYL-COA-C16-H32 <-> POLYMER-INST-L-3-HYDROXYACYL-COA-C16-H32  (CCO-CYTOSOL)
   Note: BIOCYC: OHBUTYRYL-COA-EPIM-RXN

22. OHACYL-COA-DEHYDROG-RXN-POLYMER-INST-L-3-HYDROXYACYL-COA-C16-H32/NAD//POLYMER-INST-3-KETOACYL-COA-C16-H32/NADH/PROTON.94., EC 1.1.1.35
   POLYMER-INST-L-3-HYDROXYACYL-COA-C16-H32 + NAD+ -> POLYMER-INST-3-KETOACYL-COA-C16-H32 + NADH + H+  (CCO-CYTOSOL)
   Genes: BP1917
   Note: BIOCYC: OHACYL-COA-DEHYDROG-RXN

23. KETOACYLCOATHIOL-RXN-STEAROYL-COA/ACETYL-COA//POLYMER-INST-3-KETOACYL-COA-C16-H32/CO-A.66., EC 2.3.1.16
   POLYMER-INST-3-KETOACYL-COA-C16-H32 + CoA -> stearoyl-CoA + acetyl-CoA  (CCO-CYTOSOL)
   Genes: BP2759
   Note: BIOCYC: KETOACYLCOATHIOL-RXN

24. ACYLCOADEHYDROG-RXN-STEAROYL-COA/ETF-Oxidized/PROTON//POLYMER-INST-TRANS-D2-ENOYL-COA-C14-H28/ETF-Reduced.86., EC 1.3.8.-
   an oxidized electron-transfer flavoprotein + stearoyl-CoA + H+ -> a reduced electron-transfer flavoprotein + POLYMER-INST-TRANS-D2-ENOYL-COA-C14-H28  (CCO-CYTOSOL)
   Genes: (BP2340) or (BP3191) or (BP3308) or (BP0310) or (BP0420) or (BP0421) or (BP0625) or (BP0634) or (BP0640) or (BP0652) or (BP0653) or (BP0670) or (BP0964) or (BP1445)
   Note: BIOCYC: ACYLCOADEHYDROG-RXN

25. ENOYL-COA-HYDRAT-RXN-POLYMER-INST-L-3-HYDROXYACYL-COA-C14-H28//POLYMER-INST-TRANS-D2-ENOYL-COA-C14-H28/WATER.88., EC 4.2.1.17
   H2O + POLYMER-INST-TRANS-D2-ENOYL-COA-C14-H28 -> POLYMER-INST-L-3-HYDROXYACYL-COA-C14-H28  (CCO-CYTOSOL)
   Genes: (BP0029) or (BP0145) or (BP0309) or (BP0417) or (BP0635) or (BP0669) or (BP1702) or (BP1782) or (BP1808) or (BP2550) or (BP2677) or (BP3198) or (BP3277) or (BP3304)
   Note: BIOCYC: ENOYL-COA-HYDRAT-RXN

26. ACYLCOASYN-RXN-POLYMER-INST-CPD66-39-C0-H0/CO-A/ATP//BUTYRYL-COA/PPI/AMP.58., EC 6.2.1.3
   POLYMER-INST-CPD66-39-C0-H0 + CoA + ATP -> butanoyl-CoA + AMP + diphosphate  (CCO-CYTOSOL)
   Genes: (BP3246) or (BP1099) or (BP2811)
   Note: BIOCYC: ACYLCOASYN-RXN

27. ACYLCOADEHYDROG-RXN-BUTYRYL-COA/ETF-Oxidized/PROTON//CROTONYL-COA/ETF-Reduced.58., EC 1.3.8.-
   butanoyl-CoA + an oxidized electron-transfer flavoprotein + H+ -> a reduced electron-transfer flavoprotein + crotonyl-CoA  (CCO-CYTOSOL)
   Genes: (BP2340) or (BP3191) or (BP3308) or (BP0310) or (BP0420) or (BP0421) or (BP0625) or (BP0634) or (BP0640) or (BP0652) or (BP0653) or (BP0670) or (BP0964) or (BP1445)
   Note: BIOCYC: ACYLCOADEHYDROG-RXN

28. ACYLCOASYN-RXN-POLYMER-INST-CPD66-39-C2-H4/CO-A/ATP//HEXANOYL-COA/PPI/AMP.59., EC 6.2.1.3
   POLYMER-INST-CPD66-39-C2-H4 + CoA + ATP -> hexanoyl-CoA + AMP + diphosphate  (CCO-CYTOSOL)
   Genes: (BP3246) or (BP1099) or (BP2811)
   Note: BIOCYC: ACYLCOASYN-RXN

29. ACYLCOADEHYDROG-RXN-HEXANOYL-COA/ETF-Oxidized/PROTON//CPD0-2121/ETF-Reduced.56., EC 1.3.8.-
   hexanoyl-CoA + an oxidized electron-transfer flavoprotein + H+ -> a reduced electron-transfer flavoprotein + trans-hex-2-enoyl-CoA  (CCO-CYTOSOL)
   Genes: (BP2340) or (BP3191) or (BP3308) or (BP0310) or (BP0420) or (BP0421) or (BP0625) or (BP0634) or (BP0640) or (BP0652) or (BP0653) or (BP0670) or (BP0964) or (BP1445)
   Note: BIOCYC: ACYLCOADEHYDROG-RXN

30. ACYLCOASYN-RXN-POLYMER-INST-CPD66-39-C10-H20/CO-A/ATP//TETRADECANOYL-COA/PPI/AMP.66., EC 6.2.1.3
   POLYMER-INST-CPD66-39-C10-H20 + CoA + ATP -> myristoyl-CoA + AMP + diphosphate  (CCO-CYTOSOL)
   Genes: (BP3246) or (BP1099) or (BP2811)
   Note: BIOCYC: ACYLCOASYN-RXN

31. ACYLCOADEHYDROG-RXN-TETRADECANOYL-COA/ETF-Oxidized/PROTON//CPD-15568/ETF-Reduced.61., EC 1.3.8.-
   an oxidized electron-transfer flavoprotein + myristoyl-CoA + H+ -> a reduced electron-transfer flavoprotein + 2E)-tetradec-2-enoyl-CoA  (CCO-CYTOSOL)
   Genes: (BP2340) or (BP3191) or (BP3308) or (BP0310) or (BP0420) or (BP0421) or (BP0625) or (BP0634) or (BP0640) or (BP0652) or (BP0653) or (BP0670) or (BP0964) or (BP1445)
   Note: BIOCYC: ACYLCOADEHYDROG-RXN

32. ACYLCOASYN-RXN-POLYMER-INST-CPD66-39-C16-H32/CO-A/ATP//CPD-9965/PPI/AMP.57., EC 6.2.1.3
   POLYMER-INST-CPD66-39-C16-H32 + CoA + ATP -> icosanoyl-CoA + AMP + diphosphate  (CCO-CYTOSOL)
   Genes: (BP3246) or (BP1099) or (BP2811)
   Note: BIOCYC: ACYLCOASYN-RXN

33. ACYLCOADEHYDROG-RXN-CPD-9965/ETF-Oxidized/PROTON//CPD-14928/ETF-Reduced.52., EC 1.3.8.-
   icosanoyl-CoA + an oxidized electron-transfer flavoprotein + H+ -> a reduced electron-transfer flavoprotein + phytenoyl-CoA  (CCO-CYTOSOL)
   Genes: (BP2340) or (BP3191) or (BP3308) or (BP0310) or (BP0420) or (BP0421) or (BP0625) or (BP0634) or (BP0640) or (BP0652) or (BP0653) or (BP0670) or (BP0964) or (BP1445)
   Note: BIOCYC: ACYLCOADEHYDROG-RXN

34. ENOYL-COA-HYDRAT-RXN-POLYMER-INST-L-3-HYDROXYACYL-COA-C16-H32//CPD-14928/WATER.58., EC 4.2.1.17
   H2O + phytenoyl-CoA -> POLYMER-INST-L-3-HYDROXYACYL-COA-C16-H32  (CCO-CYTOSOL)
   Genes: (BP0029) or (BP0145) or (BP0309) or (BP0417) or (BP0635) or (BP0669) or (BP1702) or (BP1782) or (BP1808) or (BP2550) or (BP2677) or (BP3198) or (BP3277) or (BP3304)
   Note: BIOCYC: ENOYL-COA-HYDRAT-RXN

35. KETOACYLCOATHIOL-RXN-CPD-9965/ACETYL-COA//POLYMER-INST-3-KETOACYL-COA-C18-H36/CO-A.62., EC 2.3.1.16
   POLYMER-INST-3-KETOACYL-COA-C18-H36 + CoA -> icosanoyl-CoA + acetyl-CoA  (CCO-CYTOSOL)
   Genes: BP2759
   Note: BIOCYC: KETOACYLCOATHIOL-RXN

Genes: BP2340, BP3191, BP3308, BP0310, BP0420, BP0421, BP0625, BP0634, BP0640, BP0652, BP0653, BP0670, BP0964, BP1445, BP0029, BP0145, BP0309, BP0417, BP0635, BP0669, BP1702, BP1782, BP1808, BP2550, BP2677, BP3198, BP3277, BP3304, BP3246, BP1099, BP2811, BP2759, BP1917